De Novo Triacylglycerol Biosynthesis TG(16:0/20:5(5Z,8Z,11Z,14Z,17Z)/20:5(5Z,8Z,11Z,14Z,17Z)) (SMP0074167, PW075183)

Organism: Bos taurus
Category: Metabolic

Summary:
A triglyceride (TG, triacylglycerol, TAG, or triacylglyceride) is an ester derived from glycerol and three fatty acids. Triglycerides are the main constituents of body fat in humans and other animals, as well as vegetable fat. They are also present in the blood to enable the bidirectional transference of adipose fat and blood glucose from the liver, and are a major component of human skin oils (Wikipedia). De novo biosynthesis of triglycerides is also known as the phosphatidic acid pathway, and it is mainly associated with the liver and adipose tissue. All membrane-localized enzymes are coloured dark green in the image. First, dihydroxyacetone phosphate (or glycerone phosphate) from glycolysis is used by the cytosolic enzyme glycerol-3-phosphate dehydrogenase [NAD(+)] to synthesize sn-glycerol 3-phosphate. Second, the mitochondrial outer membrane enzyme glycerol-3-phosphate acyltransferase esterifies an acyl-group to the sn-1 position of sn-glycerol 3-phosphate to form 1-acyl-sn-glycerol 3-phosphate (lysophosphatidic acid or LPA). The next three steps are localized to the endoplasmic reticulum membrane. The enzyme 1-acyl-sn-glycerol-3-phosphate acyltransferase converts LPA into phosphatidic acid (1,2-diacyl-sn-glycerol 3-phosphate) by esterifying an acyl-group to the sn-2 position of the glycerol backbone. Next, magnesium-dependent phosphatidate phosphatase catalyzes the conversion of phosphatidic acid into diacylglycerol. Last, the enzyme diacylglycerol O-acyltransferase synthesizes triacylglycerol from diacylglycerol and a fatty acyl-CoA.

Reactions:
1. NADH + Dihydroxyacetone phosphate + Hydrogen Ion => NAD + Glycerol 3-phosphate; catalysed by Glycerol-3-phosphate dehydrogenase [NAD(+)], cytoplasmic (GPD1)
2. Palmityl-CoA + Glycerol 3-phosphate => Coenzyme A + LPA(16:0/0:0); catalysed by Dihydroxyacetone phosphate acyltransferase (GNPAT)
3. Transport: LPA(16:0/0:0) [Mitochondrial Outer Membrane] => LPA(16:0/0:0) [Endoplasmic Reticulum Membrane]
4. Eicosapentaenoyl-CoA + LPA(16:0/0:0) => Coenzyme A + PA(16:0/20:5(5Z,8Z,11Z,14Z,17Z)); catalysed by 1-acyl-sn-glycerol-3-phosphate acyltransferase alpha (AGPAT1)
5. Water + PA(16:0/20:5(5Z,8Z,11Z,14Z,17Z)) => DG(16:0/20:5(5Z,8Z,11Z,14Z,17Z)/0:0) + Phosphate; catalysed by Lipin 1 (LPIN1)
6. Eicosapentaenoyl-CoA + DG(16:0/20:5(5Z,8Z,11Z,14Z,17Z)/0:0) => Coenzyme A + TG(16:0/20:5(5Z,8Z,11Z,14Z,17Z)/20:5(5Z,8Z,11Z,14Z,17Z)); catalysed by Diacylglycerol O-acyltransferase 1 (DGAT1)

Linked pathways:
Glycolysis via Dihydroxyacetone phosphate

Proteins:
Glycerol-3-phosphate dehydrogenase [NAD(+)], cytoplasmic (GPD1, Q5EA88); Dihydroxyacetone phosphate acyltransferase (GNPAT, A4IF87); Lipin 1 (LPIN1, E1BPE8); Diacylglycerol O-acyltransferase 1 (DGAT1, Q8MK44); 1-acyl-sn-glycerol-3-phosphate acyltransferase alpha (AGPAT1, Q95JH2)

Metabolites:
Coenzyme A; DG(16:0/20:5(5Z,8Z,11Z,14Z,17Z)/0:0); Dihydroxyacetone phosphate; Eicosapentaenoyl-CoA; Glycerol 3-phosphate; Hydrogen Ion; LPA(16:0/0:0); NAD; NADH; PA(16:0/20:5(5Z,8Z,11Z,14Z,17Z)); Palmityl-CoA; Phosphate; TG(16:0/20:5(5Z,8Z,11Z,14Z,17Z)/20:5(5Z,8Z,11Z,14Z,17Z)); Water